L_fermentum (behzadk/ParaGEM): Tyrosine, Tryptophan, and Phenylalanine Metabolism
Organism: an organism or community that the file does not name
12 reactions and 11 genes.
The model file names no subsystems; reactions are grouped by the subsystem or pathway that their identifiers have in BiGG, VMH, KEGG or MetaCyc, so a group may be only a fragment of its pathway.

reaction | equation | compartment | EC | gene rule | PMID
PHETA1: Phenylalanine transaminase | 2-Oxoglutarate + L-Phenylalanine <-> L-Glutamate + Phenylpyruvate | cytosol | 2.6.1.9 | EEI21223_1 or EEI21921_1 or EEI21946_1 or EEI22287_1 or EEI22292_1 or EEI22694_1 | -
TYRTA: Tyrosine transaminase | 2-Oxoglutarate + L-Tyrosine <-> 3-(4-Hydroxyphenyl)pyruvate + L-Glutamate | cytosol | 2.6.1.1, 2.6.1.5, 2.6.1.57 | EEI21223_1 or EEI21946_1 or EEI22287_1 or EEI22292_1 or EEI22694_1 | -
DDPA: 3-deoxy-D-arabino-heptulosonate 7-phosphate synthetase | D-Erythrose 4-phosphate + H2O + Phosphoenolpyruvate -> 2-Dehydro-3-deoxy-D-arabino-heptonate 7-phosphate + Phosphate | cytosol | 2.5.1.54 | - | -
DHQS: 3-dehydroquinate synthase | 2-Dehydro-3-deoxy-D-arabino-heptonate 7-phosphate -> 3-Dehydroquinate + Phosphate | cytosol | 4.2.3.4 | - | -
DHQTi: 3-dehydroquinate dehydratase, irreversible | 3-Dehydroquinate -> 3-Dehydroshikimate + H2O | cytosol | 4.2.1.10 | - | -
SHK3Dr: Shikimate dehydrogenase | 3-Dehydroshikimate + H+ + Nicotinamide adenine dinucleotide phosphate - reduced <-> Nicotinamide adenine dinucleotide phosphate + Shikimate | cytosol | 1.1.1.282 | - | -
SHKK: Shikimate kinase | ATP + Shikimate -> ADP + H+ + Shikimate 5-phosphate | cytosol | 2.7.1.71 | EEI22015_1 | -
PSCVT: 3-phosphoshikimate 1-carboxyvinyltransferase | Phosphoenolpyruvate + Shikimate 5-phosphate <-> 5-O-(1-Carboxyvinyl)-3-phosphoshikimate + Phosphate | cytosol | 2.5.1.19 | EEI22013_1 | -
CHORS: Chorismate synthase | 5-O-(1-Carboxyvinyl)-3-phosphoshikimate -> Chorismate + Phosphate | cytosol | 4.2.3.5 | EEI22011_1 | -
CHORM: Chorismate mutase | Chorismate -> Prephenate | cytosol | 5.4.99.5 | EEI22010_1 | -
PPND: Prephenate dehydrogenase | Nicotinamide adenine dinucleotide + Prephenate -> 3-(4-Hydroxyphenyl)pyruvate + CO2 + Nicotinamide adenine dinucleotide - reduced | cytosol | 1.3.1.12 | EEI22010_1 or EEI22013_1 or EEI22014_1 | -
PPNDH: Prephenate dehydratase | H+ + Prephenate -> CO2 + H2O + Phenylpyruvate | cytosol | 4.2.1.91 | EEI22010_1 | -